Pathway: Protein export - Helicobacter pylori India7
KEGG pathway hpn03060
Organism: Helicobacter pylori India7 (Prokaryotes > Bacteria > Campylobacterota > Helicobacter)
Genes are placed on KEGG's reference pathway by orthology. The organism may not use every step.
Class: Genetic Information Processing > Folding, sorting and degradation

## Genes
secY (HPIN_06850): preprotein translocase subunit SecY [K03076]
secE (HPIN_06340): preprotein translocase subunit SecE [K03073]
secG (HPIN_06630): preprotein translocase subunit SecG [K03075]
secD (HPIN_08190): preprotein translocase subunit SecD [K03072]
secF (HPIN_08195): preprotein translocase subunit SecF [K03074]
yajC (HPIN_08185): preprotein translocase subunit YajC [K03210]
HPIN_07870: putative inner membrane protein translocase component YidC [K03217]
HPIN_02670: preprotein translocase subunit SecA [K03070; EC 7.4.2.8]
HPIN_05730: signal recognition particle protein [K03106; EC 3.6.5.4]
HPIN_02800: signal recognition particle receptor [K03110]
HPIN_01455: Sec-independent protein translocase protein tatA/E-like protein [K03116]
HPIN_01795: sec-independent translocase [K03117]
HPIN_01790: twin arginine-targeting protein translocase TatC [K03118]
HPIN_03995: Signal peptidase I (SPase I) (Leader peptidase I); putative signal peptide [K03100; EC 3.4.21.89]
lspA (HPIN_00335): lipoprotein signal peptidase [K03101; EC 3.4.23.36]
